Path2Models BMID000000142320: Retinol metabolism
Organism: Bdellovibrio bacteriovorus str. Tiberius
2 reactions and 2 genes.
The model assigns no subsystems; reactions are grouped by the KEGG pathway of their KEGG reaction, so a group may be only a fragment of its pathway. Arrows are two-way because the pipeline did not curate directions.

- H(+) + NADH(2-) + retinal ⇌ all-trans-retinol + NAD(+) in the intracellular. retinol:NAD+ oxidoreductase (EC 1.1.1.1, 1.1.1.105), encoded by Bdt_0860 or Bdt_2744. KEGG R02124.
- H(+) + retinal + NADPH ⇌ all-trans-retinol + NADP(+) in the intracellular. retinol: NADP+ oxidoreductase (EC 1.1.1.-, 1.1.1.105, 1.1.1.300), encoded by Bdt_0860 or Bdt_2744. KEGG R08379.